One subsystem of AGORA2 Staphylococcus aureus subsp aureus CIG2018, a genome-scale metabolic model of Staphylococcus aureus subsp aureus CIG2018, version 2.01: 6 reactions and 4 genes.

- L-3-Cyanoalanine + L-glutamate + proton <-> gamma-Glutamyl-beta-cyanoalanine + Water in the cytosol. (5-Glutamyl)-peptide:amino-acid 5-glutamyltransferase (EC 2.3.2.2), encoded by DH52_RS07470.
- L-3-Cyanoalanine + L-glutamate + 2 proton -> gamma-Glutamyl-3-aminopropiononitrile + Carbon dioxide + Water in the cytosol. (5-Glutamyl)-peptide:amino-acid 5-glutamyltransferase (EC 2.3.2.2), encoded by DH52_RS07470.
- L-cysteinylglycine + Water -> L-cysteine + Glycine in the cytosol. Alanyl Aminopeptidase (Cys-Gly) (EC 3.4.11.1, 3.4.11.2, 3.4.11.23, 3.4.13.-, 3.4.13.18), encoded by DH52_RS16245 or DH52_RS10025 or DH52_RS13560.
- ATP + L-cysteine + L-glutamate -> ADP + gamma-L-Glutamyl-L-cysteine + proton + hydrogenphosphate in the cytosol. Gamma-Glutamylcysteine Synthetase (EC 6.3.2.2), no gene assigned.
- ATP + gamma-L-Glutamyl-L-cysteine + Glycine -> ADP + Reduced glutathione + proton + hydrogenphosphate in the cytosol. Glutathione Synthetase (EC 6.3.2.3), no gene assigned.
- L-cysteinylglycine + L-glutamate -> Reduced glutathione + Water in the cytosol. Gamma-glutamyltransferase (EC 2.3.2.2), encoded by DH52_RS07470.

Genes: DH52_RS07470, DH52_RS16245, DH52_RS10025, DH52_RS13560

Subsystem: Glutathione metabolism